One subsystem of Path2Models BMID000000141032, a genome-scale metabolic model of Ralstonia solanacearum (strain GMI1000): 16 reactions and 25 genes.
The model assigns no subsystems; reactions are grouped by the KEGG pathway of their KEGG reaction, so a group may be only a fragment of its pathway. Arrows are two-way because the pipeline did not curate directions.

reaction | equation | compartment | EC | gene rule | PMID
D-glycero-beta-D-manno-heptose 1,7-bisphosphate 7-phosphohydrolase | D-glycero-beta-D-manno-heptose 1,7-bisphosphate + H2O ⇌ D-glycero-beta-D-manno-heptose 1-phosphate + phosphate | intracellular | 3.1.3.82 | RSc0523 or MetaCyc_GCVU_525_MONOMER | -
ATP:D-glycero-beta-D-manno-heptose 1-phosphate adenylyltransferase | H(+) + D-glycero-beta-D-manno-heptose 1-phosphate + ATP ⇌ diphosphate(3-) + ADP-D-glycero-D-manno-heptose(2-) | intracellular | 2.7.7.70 | - | -
ADP-D-glycero-D-manno-heptose 6-epimerase | ADP-D-glycero-D-manno-heptose(2-) ⇌ ADP-L-glycero-beta-D-manno-heptose | intracellular | 5.1.3.20 | RSc0915 or MetaCyc_GCVU_921_MONOMER | -
CTP:3-deoxy-D-manno-octulosonate cytidylyltransferase | H(+) + diphosphate(3-) + CMP-3-deoxy-D-manno-octulosonate ⇌ CTP(3-) + 3-deoxy-D-manno-octulosonate | intracellular | 2.7.7.38 | RSc2532 or MetaCyc_GCVU_2574_MONOMER | -
3-Deoxy-D-manno-octulosonate-8-phosphate 8-phosphohydrolase | phosphate + 3-deoxy-D-manno-octulosonate ⇌ 8-phosphonato-3-deoxy-D-manno-oct-2-ulosonate(3-) + H2O | intracellular | 3.1.3.45 | RSc0412 | -
phosphoenolpyruvate:D-arabinose-5-phosphate C-(1-carboxyvinyl)transferase (phosphate-hydrolysing, 2-carboxy-2-oxoethyl-forming) | D-arabinose 5-phosphate + H2O + phosphoenolpyruvate ⇌ 8-phosphonato-3-deoxy-D-manno-oct-2-ulosonate(3-) + phosphate | intracellular | 2.5.1.55, 4.1.2.16 | RSc1127 or MetaCyc_GCVU_1140_MONOMER | -
R05146 | (KDO)2-(lauroyl)-lipid IVA + holo-[acyl-carrier protein] ⇌ a dodecanoyl-[acp] + (KDO)2-lipid IVA | intracellular | 2.3.1.- | RSc0135 or RSc0136 or MetaCyc_GCVU_136_MONOMER or MetaCyc_GCVU_137_MONOMER | -
CMP-3-deoxy-D-manno-oct-2-ulosonate:(KDO)-lipid IVA 3-deoxy-D-manno-oct-2-ulosonate transferase | H(+) + CMP + (KDO)2-lipid IVA ⇌ (KDO)-lipid IVA + CMP-3-deoxy-D-manno-octulosonate | intracellular | 2.4.99.13 | RSc0693 | -
CMP-3-deoxy-D-manno-oct-2-ulosonate:lipid IVA 3-deoxy-D-manno-oct-2-ulosonate transferase | H(+) + (KDO)-lipid IVA + CMP ⇌ lipid IVA(4-) + CMP-3-deoxy-D-manno-octulosonate | intracellular | 2.4.99.12 | RSc0693 or MetaCyc_GCVU_696_MONOMER | -
ATP:2,3,2',3'-tetrakis(3-hydroxytetradecanoyl)-D-glucosaminyl-beta-D-1,6-glucosaminyl-alpha-phosphate 4-O'-phosphotransferase | H(+) + lipid IVA(4-) + ADP ⇌ lipid A disaccharide + ATP | intracellular | 2.7.1.130 | RSc2530 or MetaCyc_GCVU_2572_MONOMER | -
UDP-2,3-bis(3-hydroxytetradecanoyl)glucosamine:2,3-bis-(3-hydroxytetradecanoyl)-alpha-D-glucosaminyl-1-phosphate 2,3-bis(3-hydroxytetradecanoyl)-glucosaminyltransferase | H(+) + lipid A disaccharide + UDP ⇌ UDP-2,3-bis(3-hydroxytetradecanoyl)-D-glucosamine(2-) + lipid X(2-) | intracellular | 2.4.1.182 | RSc1417 or MetaCyc_GCVU_1439_MONOMER | -
UDP-2,3-bis[(3R)-3-hydroxymyristoyl]-alpha-D-glucosamine 2,3-bis[(3R)-3-hydroxymyristoyl]-beta-D-glucosaminyl 1-phosphate phosphohydrolase | 2 H(+) + lipid X(2-) + UMP(2-) ⇌ UDP-2,3-bis(3-hydroxytetradecanoyl)-D-glucosamine(2-) + H2O | intracellular | 3.6.1.54 | RSc1163 or MetaCyc_GCVU_1176_MONOMER | -
(3R)-3-hydroxymyristoyl-[acyl-carrier protein]:UDP-3-O-[(3R)-3-hydroxymyristoyl]-alpha-D-glucosamine N-acetyltransferase | UDP-2,3-bis(3-hydroxytetradecanoyl)-D-glucosamine(2-) + holo-[acyl-carrier protein] ⇌ (3R)-3-Hydroxytetradecanoyl-[acyl-carrier protein] + UDP-3-O-[(3R)-3-hydroxytetradecanoyl]-D-glucosamine(1-) | intracellular | 2.3.1.191 | RSc1414 | -
(R)-3-Hydroxytetradecanoly-[acyl-carrier-protein]:UDP-N-acetyl-glucosamine 3-O-(3-hydroxytetradecanoyl)transferase | UDP-3-O-[(3R)-3-hydroxytetradecanoyl]-N-acetyl-alpha-D-glucosamine + holo-[acyl-carrier protein] ⇌ (3R)-3-Hydroxytetradecanoyl-[acyl-carrier protein] + UDP-N-acetyl-alpha-D-glucosamine(2-) | intracellular | 2.3.1.129 | RSc1416 | -
UDP-3-O-[(3R)-3-hydroxymyristoyl]-N-acetylglucosamine amidohydrolase | H2O + UDP-3-O-[(3R)-3-hydroxytetradecanoyl]-N-acetyl-alpha-D-glucosamine ⇌ UDP-3-O-[(3R)-3-hydroxytetradecanoyl]-D-glucosamine(1-) + acetate | intracellular | 3.5.1.108 | RSc2837 or MetaCyc_GCVU_2880_MONOMER | -
D-glycero-alpha-D-manno-heptose 1,7-bisphosphate 7-phosphohydrolase | H2O + D-glycero-alpha-D-manno-heptose 1,7-bisphosphate ⇌ D-glycero-alpha-D-manno-heptose 1-phosphate + phosphate | intracellular | 3.1.3.83 | RSc0523 | -

Subsystem: Lipopolysaccharide biosynthesis